One subsystem of Lactobacillus brevis strain G101 (Tjmoutinho/Lactobacillus), a genome-scale metabolic model of Levilactobacillus brevis: 3 reactions and 4 genes.
The model file names no subsystems; reactions are grouped by the subsystem or pathway that their identifiers have in BiGG, VMH, KEGG or MetaCyc, so a group may be only a fragment of its pathway.

- ATP + Acetate ⇌ ADP + Acetylphosphate in the cytosol. ATP:acetate phosphotransferase (EC 2.7.2.1, 2.7.2.15), encoded by 1580__SBML_DOTqSBML_DOT__peg_._121 or 1580__SBML_DOTqSBML_DOT__peg_._890.
- Phosphate + Acetyl-CoA ⇌ CoA + Acetylphosphate in the cytosol. acetyl-CoA:phosphate acetyltransferase (EC 2.3.1.8), encoded by 1580__SBML_DOTqSBML_DOT__peg_._681.
- L-Arginine + Taurine ⇌ Ornithine + Taurocyamine in the cytosol. L-arginine:taurine amidinotransferase (EC 2.1.4.1), encoded by 1580__SBML_DOTqSBML_DOT__peg_._1235.

Genes: 1580__SBML_DOTqSBML_DOT__peg_._121, 1580__SBML_DOTqSBML_DOT__peg_._890, 1580__SBML_DOTqSBML_DOT__peg_._1235, 1580__SBML_DOTqSBML_DOT__peg_._681

Subsystem: Taurine and hypotaurine metabolism